Lactobacillus plantarum strain P76 (Tjmoutinho/Lactobacillus): Fructose and mannose metabolism
Organism: Lactiplantibacillus plantarum
9 reactions and 11 genes.
The model file names no subsystems; reactions are grouped by the subsystem or pathway that their identifiers have in BiGG, VMH, KEGG or MetaCyc, so a group may be only a fragment of its pathway.

reaction | equation | compartment | EC | gene rule | PMID
rxn03886_c: D-sorbitol-6-phosphate:NAD 2-oxidoreductase | NAD + Sorbitol 6-phosphate <=> NADH + H+ + D-fructose-6-phosphate | cytosol | 1.1.1.140 | 1590_._335_._peg_._761 or 1590_._335_._peg_._761 | -
rxn02262_c: ATP:6-deoxy-L-galactose 1-phosphotransferase | ATP + L-Fucose <=> ADP + H+ + L-Fucose 1-phosphate | cytosol | 2.7.1.52 | 1590_._335_._peg_._2270 | -
rxn00627_c: ATP:D-fructose 1-phosphotransferase | ATP + D-Fructose <=> ADP + H+ + D-fructose-1-phosphate | cytosol | 2.7.1.3 | 1590_._335_._peg_._1324 | -
rxn01492_c: ATP:D-fructose-1-phosphate 6-phosphotransferase | ATP + D-fructose-1-phosphate <=> ADP + H+ + D-fructose-1,6-bisphosphate | cytosol | 2.7.1.56 | 1590_._335_._peg_._2270 or 1590_._335_._peg_._624 | -
rxn01870_c: D-Fructose 1-phosphate D-glyceraldehyde-3-phosphate-lyase | D-fructose-1-phosphate <=> Glycerone-phosphate + D-Glyceraldehyde | cytosol | 4.1.2.13 | 1590_._335_._peg_._1080 | -
rxn01621_c: L-Rhamnulose-1-phosphate lactaldehyde-lyase | L-Rhamnulose 1-phosphate <=> Glycerone-phosphate + L-Lactaldehyde | cytosol | 4.1.2.19 | 1590_._335_._peg_._707 or (1590_._335_._peg_._1702 or 1590_._335_._peg_._679) | -
rxn00780_c: ATP:D-glyceraldehyde 3-phosphotransferase | ATP + D-Glyceraldehyde <=> ADP + H+ + Glyceraldehyde3-phosphate | cytosol | 2.7.1.28 | 1590_._335_._peg_._2117 | -
rxn01761_c: L-Rhamnose ketol-isomerase | L-Rhamnose <=> L-Rhamnulose | cytosol | 5.3.1.14 | 1590_._335_._peg_._708 or 1590_._335_._peg_._708 | -
rxn02161_c: ATP:L-rhamnulose 1-phosphotransferase | ATP + L-Rhamnulose <=> ADP + H+ + L-Rhamnulose 1-phosphate | cytosol | 2.7.1.5 | 1590_._335_._peg_._710 | -